Fatty Acid Degradation in an organism or community that the file does not name
Subsystem of SRR9205826.asm1 (Gibbons-Lab/2021_microbiome_course_data), a genome-scale metabolic model of an organism or community that the file does not name. It holds 6 reactions and 8 genes.
The model file names no subsystems; reactions are grouped by the subsystem or pathway that their identifiers have in BiGG, VMH, KEGG or MetaCyc, so a group may be only a fragment of its pathway.

- Crotonoyl-CoA + H+ + NADH → Butanoyl-CoA + NAD+ in the cytosol. Acyl-CoA dehydrogenase (butanoyl-CoA) (EC 1.3.1.44, 1.3.1.9, 1.3.99.2), encoded by k141_84_24.
- H+ + Trans-Hex-2-enoyl-CoA + NADH ⇌ Hexanoyl-CoA (n-C6:0CoA) + NAD+ in the cytosol. Acyl-CoA dehydrogenase (hexanoyl-CoA) (EC 1.3.1.44), encoded by k141_84_24.
- NAD+ + Octanoyl-CoA (n-C8:0CoA) ⇌ H+ + NADH + Trans-Oct-2-enoyl-CoA in the cytosol. Acyl-CoA dehydrogenase (octanoyl-CoA) (EC 1.3.99.3), encoded by k141_84_24.
- ATP + CoA + Tetradecanoate (n-C14:0) → AMP + Diphosphate + Tetradecanoyl-CoA (n-C14:0CoA) in the cytosol. Fatty acid  CoA ligase  tetradecanoate, encoded by k141_37_6 or k141_57_94 or k141_67_176 or k141_8_344 or k141_8_421 or k141_97_352.
- NAD+ + Tetradecanoyl-CoA (n-C14:0CoA) ⇌ H+ + NADH + Trans-Tetradec-2-enoyl-CoA in the cytosol. Acyl-CoA dehydrogenase (tetradecanoyl-CoA) (EC 1.3.99.3), encoded by k141_84_24.
- (S)-3-Hydroxybutanoyl-CoA + 4 H+ → Crotonyl-CoA + H2O in the cytosol. HBCH, encoded by k141_16_39.

Genes: k141_84_24, k141_37_6, k141_57_94, k141_67_176, k141_8_344, k141_8_421, k141_97_352, k141_16_39